4-aminobutanoate degradation V in Megasphaera elsdenii
Subsystem of Generated by homology with MetaCyc database (JunGeng/Microbiota-D3), a genome-scale metabolic model of Megasphaera elsdenii. It holds 4 reactions and 9 genes.

- 2-oxoglutarate + 4-aminobutanoate <=> L-glutamate + succinate semialdehyde in the system. 4-aminobutyrate transaminase;gamma-aminobutyrate transaminase;4-aminobutyrate aminotransferase (EC 2.6.1.19), encoded by WP_054335826.1. Rhea 23355; KEGG R01648.
- NADH + H+ + succinate semialdehyde => 4-hydroxybutanoate + NAD+ in the system. 4-hydroxybutyrate dehydrogenase;succinate semialdehyde reductase (EC 1.1.1.61), encoded by WP_054335973.1. Rhea 23950; KEGG R01644.
- butanoyl-CoA + ETF-Oxidized + H+ <=> crotonyl-CoA + ETF-Reduced in the system. butyryl-CoA dehydrogenase;butanoyl-CoA dehydrogenase (EC 1.3.8.1), encoded by WP_014015428.1 or WP_014015710.1 or WP_014016137.1 or WP_014017064.1 or WP_022497660.1. PMID 13130521, 13319294, 13130522, 7601336. Rhea 24006; KEGG R01178.
- acetate + butanoyl-CoA <=> acetyl-CoA + butanoate in the system. acetate CoA-transferase (EC 2.8.3.1, 2.8.3.8), encoded by WP_022496912.1 or WP_054336016.1. Rhea 30074; KEGG R01179.